blankName (saracardoso/Metabolic_Models): Leukotriene metabolism (part 1 of 2)
Organism: Homo sapiens
169 reactions and 205 genes.

1. MAR01084, EC 2.3.2.2
   H+ + leukotriene C4 -> 5-L-gamma-glutamyl + LTD4  (extracellular)
   Genes: GGT5 or GGT1 or GGTLC2 or GGT7 or GGT2P or GGTLC1 or GGT6
   Evidence: PMID 6122208 Closed in the default model.

2. MAR01085, EC 3.4.13.19
   H2O + LTD4 -> glycine + leukotriene E4  (extracellular)
   Genes: DPEP1 or DPEP3 or DPEP2
   Evidence: PMID 3563417, 6293969 Closed in the default model.

3. MAR01088, EC 2.3.1.-
   CoA + H+ + N-acetyl-LTE4 <-> acetyl-CoA + leukotriene E4  (cytosol)
   Genes: ZDHHC6 or HHAT or LPCAT2 or NAT14 or SH3GLB1 or ZDHHC8 or PNPLA3 or NAA10 or PORCN or ZDHHC15 or PLA2G15 or ZDHHC2 or YKT6 or NAT9 or NAA40 or LPCAT3 or NAA50 or NAA60 or LPGAT1 or MBOAT7 or PLAAT2 or NAT10 or ZDHHC4 or ESCO1 or MBOAT2 or NAT8 or LIPT1 or LPCAT1 or ZDHHC7 or ZDHHC5 or ZDHHC1 or ZDHHC12 or ZDHHC3 or ZDHHC19 or NAT16 or ZDHHC16 or ESCO2 or MBOAT1 or LCLAT1 or NAA20 or ZDHHC24 or ZDHHC14 or ZDHHC21 or LPCAT4 or ZDHHC13 or ZDHHC22 or MBOAT4 or ZDHHC20 or DGAT2L6 or ZDHHC23 or SATL1 or ZDHHC17 or ZDHHC9 or ZDHHC11 or GLYATL3 or ZDHHC18 or ZDHHC11B or NAA80
   Evidence: PMID 9870464, 9755286, 10833489, 9526099

4. MAR01087
   H+ + leukotriene E4 -> 11-trans-LTE4  (cytosol)

5. MAR01091, EC 2.3.1.-
   CoA + H+ + N-acetyl-LTE4 <-> acetyl-CoA + leukotriene E4  (nucleus)
   Genes: ZDHHC6 or HHAT or LPCAT2 or NAT14 or SH3GLB1 or ZDHHC8 or PNPLA3 or NAA10 or PORCN or ZDHHC15 or PLA2G15 or ZDHHC2 or YKT6 or NAT9 or NAA40 or LPCAT3 or NAA50 or NAA60 or LPGAT1 or MBOAT7 or PLAAT2 or NAT10 or ZDHHC4 or ESCO1 or MBOAT2 or NAT8 or LIPT1 or LPCAT1 or ZDHHC7 or ZDHHC5 or ZDHHC1 or ZDHHC12 or ZDHHC3 or ZDHHC19 or NAT16 or ZDHHC16 or ESCO2 or MBOAT1 or LCLAT1 or NAA20 or ZDHHC24 or ZDHHC14 or ZDHHC21 or LPCAT4 or ZDHHC13 or ZDHHC22 or MBOAT4 or ZDHHC20 or DGAT2L6 or ZDHHC23 or SATL1 or ZDHHC17 or ZDHHC9 or ZDHHC11 or GLYATL3 or ZDHHC18 or ZDHHC11B or NAA80
   Evidence: PMID 9870464, 9755286, 10833489, 9526099

6. MAR01093, EC 1.13.11.31, 1.13.11.34
   5,6-epoxytetraene + H2O + NADP+ <-> H+ + leukotriene A4 + NADPH + O2  (cytosol)
   Genes: ALOX5 or ALOX12
   Evidence: PMID 10224163, 9870464, 11323741

7. MAR01080, EC 3.3.2.6, 3.4.11.6
   H2O + leukotriene A4 -> leukotriene B4  (cytosol)
   Genes: LTA4H or RNPEP
   Evidence: PMID 6490615, 2995393

8. MAR01100, EC 1.1.1.184
   leukotriene B4 + NAD+ -> 12-keto-LTB4 + H+ + NADH  (cytosol)
   Genes: DHRS4 or CBR1 or CBR3
   Evidence: PMID 9862787, 11368003, 9799565

9. MAR01107, EC 1.14.13.30
   12-keto-LTB4 + H+ + NADPH + O2 -> 12-oxo-20-hydroxy-LTB4 + H2O + NADP+  (cytosol)
   Genes: CYP4F11 or CYP4F22 or CYP4F2 or CYP4F8 or CYP4F3
   Evidence: PMID 9799565, 9862787, 11368003

10. MAR01109, EC 1.14.13.30
   12-oxo-20-hydroxy-LTB4 + H+ + NADPH + O2 -> 12-oxo-20-dihydroxy-LTB4 + H2O + NADP+  (cytosol)
   Genes: CYP4F11 or CYP4F22 or CYP4F2 or CYP4F8 or CYP4F3
   Evidence: PMID 9799565, 9862787, 11368003

11. MAR01111, EC 1.14.13.30
   12-oxo-20-dihydroxy-LTB4 + H+ + NADPH + O2 -> 12-oxo-20-trihydroxy-LTB4 + H2O + NADP+  (cytosol)
   Genes: CYP4F11 or CYP4F22 or CYP4F2 or CYP4F8 or CYP4F3
   Evidence: PMID 9799565, 9862787, 11368003

12. MAR01114
   12-oxo-20-carboxy-LTB4 + H+ + H2O <-> 12-oxo-20-trihydroxy-LTB4  (cytosol)
   Evidence: PMID 9799565, 9862787, 11368003

13. MAR01113
   12,20-dioxo-LTB4 + H2O <-> 12-oxo-20-dihydroxy-LTB4  (cytosol)
   Evidence: PMID 9799565, 9862787, 11368003

14. MAR01119, EC 2.5.1.18
   12-keto-LTB4 + GSH <-> 12-oxo-c-LTB3  (cytosol)
   Genes: MGST1 or GSTO2 or GSTP1 or MGST2 or GSTT2 or GSTZ1 or GSTT2B or GSTM1 or GSTM5 or GSTM3 or MGST3 or PTGES or GSTO1 or HPGDS or GSTM4 or GSTA4 or GSTA3 or GSTA5 or GSTK1 or GSTM2 or GSTA1 or GSTA2
   Evidence: PMID 8244977

15. MAR01123, EC 1.1.1.184
   10,11-dihydro-12R-hydroxy-LTC4 + NADP+ <-> 12-oxo-c-LTB3 + H+ + NADPH  (cytosol)
   Genes: DHRS4 or CBR1 or CBR3
   Evidence: PMID 8244977

16. MAR01228, EC 1.3.1.-
   12-keto-LTB4 + H+ + NADH -> 10,11-dihydro-12-oxo-LTB4 + NAD+  (cytosol)
   Genes: PTGR1 or HSD17B12 or TECRL
   Evidence: PMID 9862787, 8244977 Closed in the default model.

17. MAR01231, EC 1.1.1.184
   10,11-dihydro-12-oxo-LTB4 + H+ + NADPH -> 10,11-dihydro-LTB4 + NADP+  (cytosol)
   Genes: DHRS4 or CBR1 or CBR3
   Evidence: PMID 9862787, 8244977

18. MAR01234, EC 1.14.13.30
   10,11-dihydro-LTB4 + H+ + NADPH + O2 -> 20-OH-10,11-dihydro-LTB4 + H2O + NADP+  (cytosol)
   Genes: CYP4F11 or CYP4F22 or CYP4F2 or CYP4F8 or CYP4F3
   Evidence: PMID 9862787, 8244977

19. MAR01236, EC 1.14.13.30
   20-OH-10,11-dihydro-LTB4 + H+ + NADPH + O2 -> 10,11-dihydro-20-dihydroxy-LTB4 + H2O + NADP+  (cytosol)
   Genes: CYP4F11 or CYP4F22 or CYP4F2 or CYP4F8 or CYP4F3
   Evidence: PMID 9862787, 8244977

20. MAR01238, EC 1.14.13.30
   10,11-dihydro-20-dihydroxy-LTB4 + H+ + NADPH + O2 -> 10,11-dihydro-20-trihydroxy-LTB4 + H2O + NADP+  (cytosol)
   Genes: CYP4F11 or CYP4F22 or CYP4F2 or CYP4F8 or CYP4F3
   Evidence: PMID 9862787, 8244977

21. MAR01241
   10,11-dihydro-20-trihydroxy-LTB4 <-> 20-COOH-10,11-dihydro-LTB4 + H+ + H2O  (cytosol)

22. MAR01244, EC 1.1.1.184
   20-COOH-10,11-dihydro-LTB4 + NADP+ -> 20-COOH-LTB4 + H+ + NADPH  (cytosol)
   Genes: DHRS4 or CBR1 or CBR3
   Evidence: PMID 9862787, 8847485

23. MAR01132, EC 1.2.1.3
   20-COOH-LTB4 + 2 H+ + NADH <-> 20-oxo-LTB4 + H2O + NAD+  (cytosol)
   Genes: ALDH3A2 or ALDH2 or ALDH1B1 or ALDH9A1 or ALDH7A1
   Evidence: PMID 9799565, 9862787, 11368003

24. MAR01129, EC 1.1.1.1
   20-OH-LTB4 + NAD+ <-> 20-oxo-LTB4 + H+ + NADH  (cytosol)
   Genes: ADHFE1 or ADH6 or ADH1A or ADH7 or ADH1B or ADH5 or ADH4 or ADH1C
   Evidence: PMID 9862787, 11368003, 9799565

25. MAR01248, EC 6.2.1.3
   20-COOH-LTB4 + ATP + CoA -> 20-CoA-20-oxo-LTB4 + AMP + PPi  (cytosol)
   Genes: ACSL4 or ACSBG1 or ACSL3 or ACSBG2 or SLC27A2 or ACSL1 or ACSL6 or ACSL5 or MEIKIN
   Evidence: PMID 9784915 Closed in the default model.

26. MAR01263, EC 6.2.1.3
   10,11-dihydro-LTB4-CoA + AMP + PPi <-> 10,11-dihydro-LTB4 + ATP + CoA  (cytosol)
   Genes: ACSL4 or ACSBG1 or ACSL3 or ACSBG2 or SLC27A2 or ACSL1 or ACSL6 or ACSL5 or MEIKIN
   Evidence: PMID 9784915

27. MAR01280, EC 1.1.1.184
   10,11-dihydro-12-epi-LTB4 + NADP+ <-> 10,11-dihydro-12-oxo-LTB4 + H+ + NADPH  (cytosol)
   Genes: DHRS4 or CBR1 or CBR3

28. MAR01126, EC 1.14.13.30
   H+ + leukotriene B4 + NADPH + O2 -> 20-OH-LTB4 + H2O + NADP+  (cytosol)
   Genes: CYP4F11 or CYP4F22 or CYP4F2 or CYP4F8 or CYP4F3 Closed in the default model.

29. MAR01137, EC 1.14.13.30
   20-OH-LTB4 + H+ + NADPH + O2 -> 20-dihydroxy-LTB4 + H2O + NADP+  (cytosol)
   Genes: CYP4F11 or CYP4F22 or CYP4F2 or CYP4F8 or CYP4F3
   Evidence: PMID 9799565, 9862787, 11368003

30. MAR01139, EC 1.14.13.30
   20-dihydroxy-LTB4 + H+ + NADPH + O2 -> 20-trihydroxy-LTB4 + H2O + NADP+  (cytosol)
   Genes: CYP4F11 or CYP4F22 or CYP4F2 or CYP4F8 or CYP4F3
   Evidence: PMID 9799565, 9862787, 11368003

31. MAR01081, EC 4.4.1.20
   GSH + leukotriene A4 -> leukotriene C4  (cytosol)
   Genes: LTC4S
   Evidence: PMID 8052639, 7937884

32. MAR04796, EC 2.3.2.2
   H2O + leukotriene C4 -> glutamate + LTD4  (cytosol)
   Genes: GGT5 or GGT1 or GGTLC2 or GGT7 or GGT2P or GGT6 or GGTLC3
   Evidence: PMID 1968061 Closed in the default model.

33. MAR01092
   H2O + leukotriene A4 -> 12-epi-LTB4  (cytosol)

34. MAR01096, EC 1.13.11.31, 1.13.11.34
   H+ + leukotriene A4 + NADPH + O2 -> 5,6-epoxytetraene + H2O + NADP+  (nucleus)
   Genes: ALOX5 or ALOX12
   Evidence: PMID 10224163, 9870464, 11323741 Closed in the default model.

35. MAR01098, EC 1.1.1.-
   13,14-dihydro-15-oxo-lipoxin A4 + NADP+ <-> 15-oxo-lipoxin A4 + H+ + NADPH  (cytosol)
   Genes: HSD17B14 or HSD3B7 or DHRS2 or HTATIP2 or RDH10 or MDH1B or RDH12 or CBR4 or CTBP1 or RDH13 or BDH2 or HSD11B1L or SDR9C7 or SDR16C5 or HSD11B2 or SDR42E2 or SDR42E1 or WWOX or AKR1C1 or ADH5 or AKR1B10 or HSD17B11 or AKR1C4 or HSD17B8 or AKR1B15 or RDH14
   Evidence: PMID 10837478

36. MAR01097, EC 1.1.1.141
   15-oxo-lipoxin A4 + H+ + NADH <-> lipoxin A4 + NAD+  (cytosol)
   Genes: HPGD

37. MAR01099, EC 1.1.1.141
   13,14-dihydro-15-oxo-lipoxin A4 + H+ + NADPH <-> 13,14-dihydro-lipoxin A4 + NADP+  (cytosol)
   Genes: HPGD

38. MAR01101, EC 1.1.1.184
   leukotriene B4 + NAD+ -> 12-keto-LTB4 + H+ + NADH  (mitochondria)
   Genes: DHRS4 or CBR1 or CBR3
   Evidence: PMID 9862787, 11368003, 9799565

39. MAR01120, EC 2.5.1.18
   12-keto-LTB4 + GSH <-> 12-oxo-c-LTB3  (mitochondria)
   Genes: MGST1 or GSTO2 or GSTP1 or MGST2 or GSTT2 or GSTZ1 or GSTT2B or GSTM1 or GSTM5 or GSTM3 or MGST3 or PTGES or GSTO1 or HPGDS or GSTM4 or GSTA4 or GSTA3 or GSTA5 or GSTK1 or GSTM2 or GSTA1 or GSTA2
   Evidence: PMID 8244977

40. MAR01124, EC 1.1.1.184
   10,11-dihydro-12R-hydroxy-LTC4 + NADP+ <-> 12-oxo-c-LTB3 + H+ + NADPH  (mitochondria)
   Genes: DHRS4 or CBR1 or CBR3
   Evidence: PMID 8244977

41. MAR01229, EC 1.3.1.-
   12-keto-LTB4 + H+ + NADH -> 10,11-dihydro-12-oxo-LTB4 + NAD+  (mitochondria)
   Genes: PTGR1 or HSD17B12 or TECRL
   Evidence: PMID 9862787, 8244977

42. MAR01232, EC 1.1.1.184
   10,11-dihydro-12-oxo-LTB4 + H+ + NADPH -> 10,11-dihydro-LTB4 + NADP+  (mitochondria)
   Genes: DHRS4 or CBR1 or CBR3
   Evidence: PMID 9862787, 8244977

43. MAR01264, EC 6.2.1.3
   10,11-dihydro-LTB4-CoA + AMP + PPi <-> 10,11-dihydro-LTB4 + ATP + CoA  (mitochondria)
   Genes: ACSL4 or ACSBG1 or ACSL3 or ACSBG2 or SLC27A2 or ACSL1 or ACSL6 or ACSL5 or MEIKIN
   Evidence: PMID 9784915

44. MAR01281, EC 1.1.1.184
   10,11-dihydro-12-epi-LTB4 + NADP+ <-> 10,11-dihydro-12-oxo-LTB4 + H+ + NADPH  (mitochondria)
   Genes: DHRS4 or CBR1 or CBR3

45. MAR01102, EC 1.1.1.184
   leukotriene B4 + NADP+ -> 12-keto-LTB4 + H+ + NADPH  (mitochondria)
   Genes: DHRS4 or CBR1 or CBR3
   Evidence: PMID 7929234, 1326548

46. MAR01103, EC 1.1.1.184
   leukotriene B4 + NAD+ -> 12-keto-LTB4 + H+ + NADH  (endoplasmic reticulum)
   Genes: DHRS4 or CBR1 or CBR3
   Evidence: PMID 9862787, 11368003, 9799565

47. MAR01108, EC 1.14.13.30
   12-keto-LTB4 + H+ + NADPH + O2 -> 12-oxo-20-hydroxy-LTB4 + H2O + NADP+  (endoplasmic reticulum)
   Genes: CYP4F11 or CYP4F22 or CYP4F2 or CYP4F8 or CYP4F3
   Evidence: PMID 9799565, 9862787, 11368003

48. MAR01110, EC 1.14.13.30
   12-oxo-20-hydroxy-LTB4 + H+ + NADPH + O2 -> 12-oxo-20-dihydroxy-LTB4 + H2O + NADP+  (endoplasmic reticulum)
   Genes: CYP4F11 or CYP4F22 or CYP4F2 or CYP4F8 or CYP4F3
   Evidence: PMID 9799565, 9862787, 11368003

49. MAR01112, EC 1.14.13.30
   12-oxo-20-dihydroxy-LTB4 + H+ + NADPH + O2 -> 12-oxo-20-trihydroxy-LTB4 + H2O + NADP+  (endoplasmic reticulum)
   Genes: CYP4F11 or CYP4F22 or CYP4F2 or CYP4F8 or CYP4F3
   Evidence: PMID 9799565, 9862787, 11368003

50. MAR01115
   12-oxo-20-carboxy-LTB4 + H+ + H2O <-> 12-oxo-20-trihydroxy-LTB4  (endoplasmic reticulum)
   Evidence: PMID 9799565, 9862787, 11368003

51. MAR01121, EC 2.5.1.18
   12-keto-LTB4 + GSH <-> 12-oxo-c-LTB3  (endoplasmic reticulum)
   Genes: MGST1 or GSTO2 or GSTP1 or MGST2 or GSTT2 or GSTZ1 or GSTT2B or GSTM1 or GSTM5 or GSTM3 or MGST3 or PTGES or GSTO1 or HPGDS or GSTM4 or GSTA4 or GSTA3 or GSTA5 or GSTK1 or GSTM2 or GSTA1 or GSTA2
   Evidence: PMID 8244977

52. MAR01105, EC 1.1.1.184
   leukotriene B4 + NADP+ -> 12-keto-LTB4 + H+ + NADPH  (peroxisome)
   Genes: DHRS4 or CBR1 or CBR3
   Evidence: PMID 7929234, 1326548

53. MAR01122, EC 2.5.1.18
   12-keto-LTB4 + GSH <-> 12-oxo-c-LTB3  (peroxisome)
   Genes: MGST1 or GSTO2 or GSTP1 or MGST2 or GSTT2 or GSTZ1 or GSTT2B or GSTM1 or GSTM5 or GSTM3 or MGST3 or PTGES or GSTO1 or HPGDS or GSTM4 or GSTA4 or GSTA3 or GSTA5 or GSTK1 or GSTM2 or GSTA1 or GSTA2
   Evidence: PMID 8244977

54. MAR01125, EC 1.1.1.184
   10,11-dihydro-12R-hydroxy-LTC4 + NADP+ <-> 12-oxo-c-LTB3 + H+ + NADPH  (peroxisome)
   Genes: DHRS4 or CBR1 or CBR3
   Evidence: PMID 8244977

55. MAR01230, EC 1.3.1.-
   12-keto-LTB4 + H+ + NADH -> 10,11-dihydro-12-oxo-LTB4 + NAD+  (peroxisome)
   Genes: PTGR1 or HSD17B12 or TECRL
   Evidence: PMID 9862787, 8244977

56. MAR01233, EC 1.1.1.184
   10,11-dihydro-12-oxo-LTB4 + H+ + NADPH -> 10,11-dihydro-LTB4 + NADP+  (peroxisome)
   Genes: DHRS4 or CBR1 or CBR3
   Evidence: PMID 9862787, 8244977

57. MAR01266, EC 6.2.1.3
   10,11-dihydro-LTB4-CoA + AMP + PPi <-> 10,11-dihydro-LTB4 + ATP + CoA  (peroxisome)
   Genes: ACSL4 or ACSBG1 or ACSL3 or ACSBG2 or SLC27A2 or ACSL1 or ACSL6 or ACSL5 or MEIKIN
   Evidence: PMID 9784915

58. MAR01282, EC 1.1.1.184
   10,11-dihydro-12-epi-LTB4 + NADP+ <-> 10,11-dihydro-12-oxo-LTB4 + H+ + NADPH  (peroxisome)
   Genes: DHRS4 or CBR1 or CBR3

59. MAR01106, EC 1.1.1.184
   leukotriene B4 + NAD+ -> 12-keto-LTB4 + H+ + NADH  (peroxisome)
   Genes: DHRS4 or CBR1 or CBR3
   Evidence: PMID 9862787, 11368003, 9799565

60. MAR01116, EC 1.1.1.184
   12-oxo-10,11-dihydro-20-COOH-LTB4 + NADP+ <-> 12-oxo-20-carboxy-LTB4 + H+ + NADPH  (cytosol)
   Genes: DHRS4 or CBR1 or CBR3
   Evidence: PMID 8244977, 9862787

61. MAR01117, EC 1.1.1.184
   12-oxo-10,11-dihydro-20-COOH-LTB4 + NADP+ <-> 12-oxo-20-carboxy-LTB4 + H+ + NADPH  (endoplasmic reticulum)
   Genes: DHRS4 or CBR1 or CBR3
   Evidence: PMID 8244977, 9862787

62. MAR01127, EC 1.14.13.30
   H+ + leukotriene B4 + NADPH + O2 -> 20-OH-LTB4 + H2O + NADP+  (mitochondria)
   Genes: CYP4F11 or CYP4F22 or CYP4F2 or CYP4F8 or CYP4F3 Closed in the default model.

63. MAR01130, EC 1.1.1.1
   20-OH-LTB4 + NAD+ -> 20-oxo-LTB4 + H+ + NADH  (mitochondria)
   Genes: ADHFE1 or ADH6 or ADH1A or ADH7 or ADH1B or ADH5 or ADH4 or ADH1C
   Evidence: PMID 9862787, 11368003, 9799565 Closed in the default model.

64. MAR01128, EC 1.14.13.30
   H+ + leukotriene B4 + NADPH + O2 -> 20-OH-LTB4 + H2O + NADP+  (endoplasmic reticulum)
   Genes: CYP4F11 or CYP4F22 or CYP4F2 or CYP4F8 or CYP4F3 Closed in the default model.

65. MAR01131, EC 1.1.1.1
   20-OH-LTB4 + NAD+ -> 20-oxo-LTB4 + H+ + NADH  (endoplasmic reticulum)
   Genes: ADHFE1 or ADH6 or ADH1A or ADH7 or ADH1B or ADH5 or ADH4 or ADH1C
   Evidence: PMID 9862787, 11368003, 9799565 Closed in the default model.

66. MAR01138, EC 1.14.13.30
   20-OH-LTB4 + H+ + NADPH + O2 -> 20-dihydroxy-LTB4 + H2O + NADP+  (endoplasmic reticulum)
   Genes: CYP4F11 or CYP4F22 or CYP4F2 or CYP4F8 or CYP4F3
   Evidence: PMID 9799565, 9862787, 11368003 Closed in the default model.

67. MAR01136
   20-dihydroxy-LTB4 -> 20-oxo-LTB4 + H2O  (endoplasmic reticulum)
   Evidence: PMID 9799565, 9862787, 11368003 Closed in the default model.

68. MAR01140, EC 1.14.13.30
   20-dihydroxy-LTB4 + H+ + NADPH + O2 -> 20-trihydroxy-LTB4 + H2O + NADP+  (endoplasmic reticulum)
   Genes: CYP4F11 or CYP4F22 or CYP4F2 or CYP4F8 or CYP4F3
   Evidence: PMID 9799565, 9862787, 11368003 Closed in the default model.

69. MAR01134, EC 1.2.1.3
   20-COOH-LTB4 + 2 H+ + NADH -> 20-oxo-LTB4 + H2O + NAD+  (endoplasmic reticulum)
   Genes: ALDH3A2 or ALDH2 or ALDH1B1 or ALDH9A1 or ALDH7A1
   Evidence: PMID 9799565, 9862787, 11368003 Closed in the default model.

70. MAR01142
   20-COOH-LTB4 + H+ + H2O -> 20-trihydroxy-LTB4  (endoplasmic reticulum)
   Evidence: PMID 9799565, 9862787, 11368003 Closed in the default model.

71. MAR01146, EC 1.1.1.184
   5-oxo-6-trans-LTB4 + H+ + NADPH <-> 6-trans-LTB4 + NADP+  (cytosol)
   Genes: DHRS4 or CBR1 or CBR3
   Evidence: PMID 9694844

72. MAR01147, EC 1.1.1.184
   5-oxo-6-trans-LTB4 + H+ + NADPH <-> 6-trans-LTB4 + NADP+  (mitochondria)
   Genes: DHRS4 or CBR1 or CBR3
   Evidence: PMID 9694844

73. MAR01148, EC 1.1.1.184
   5-oxo-6-trans-LTB4 + H+ + NADPH <-> 6-trans-LTB4 + NADP+  (peroxisome)
   Genes: DHRS4 or CBR1 or CBR3
   Evidence: PMID 9694844

74. MAR01149
   5-oxo-6-trans-LTB4 + H+ + NADPH <-> 6,7-dihydro-5-oxo-LTB4 + NADP+  (cytosol)
   Genes: CYP3A43 or CYP2D6 or CYP3A5 or CYP2C18 or CYP2E1 or CYP2J2 or CYP19A1 or CYP1B1 or CYP2C9 or CYP2C8 or CYP1A1 or CYP1A2 or CYP4B1 or CYP2U1 or CYP3A4 or CYP3A7 or CYP2S1 or CYP4F11 or CYP4Z1 or CYP4F12 or CYP4X1 or CYP4F8 or CYP2B6 or CYP2F1 or CYP2A13 or CYP2A7 or CYP2A6 or CYP3A7-CYP3A51P

75. MAR01153, EC 1.14.14.1
   6,7-dihydro-5-oxo-LTB4 + H+ + NADPH <-> 6,7-dihydro-LTB4 + NADP+  (cytosol)
   Genes: CYP3A43 or CYP2D6 or CYP3A5 or CYP2C18 or CYP2E1 or CYP2J2 or CYP19A1 or CYP1B1 or CYP2C9 or CYP2C8 or CYP1A1 or CYP1A2 or CYP4B1 or CYP2U1 or CYP3A4 or CYP3A7 or CYP2C19 or CYP2S1 or CYP4F11 or CYP4Z1 or CYP4F12 or CYP4X1 or CYP4F8 or CYP2B6 or CYP2F1 or CYP2A13 or CYP2A7 or CYP2A6 or CYP3A7-CYP3A51P
   Evidence: PMID 9694844

76. MAR01157, EC 6.2.1.3
   5-oxo-12(R)-hydroxy-eicosa-(8E,10E,14Z)-trienoyl-CoA + AMP + PPi <-> 6,7-dihydro-5-oxo-LTB4 + ATP + CoA  (cytosol)
   Genes: ACSL4 or ACSBG1 or ACSL3 or ACSBG2 or SLC27A2 or ACSL1 or ACSL6 or ACSL5 or MEIKIN
   Evidence: PMID 9784915

77. MAR01150
   5-oxo-6-trans-LTB4 + H+ + NADPH <-> 6,7-dihydro-5-oxo-LTB4 + NADP+  (mitochondria)
   Genes: CYP3A43 or CYP2D6 or CYP3A5 or CYP2C18 or CYP2E1 or CYP2J2 or CYP19A1 or CYP1B1 or CYP2C9 or CYP2C8 or CYP1A1 or CYP1A2 or CYP4B1 or CYP2U1 or CYP3A4 or CYP3A7 or CYP2S1 or CYP4F11 or CYP4Z1 or CYP4F12 or CYP4X1 or CYP4F8 or CYP2B6 or CYP2F1 or CYP2A13 or CYP2A7 or CYP2A6 or CYP3A7-CYP3A51P

78. MAR01154, EC 1.14.14.1
   6,7-dihydro-5-oxo-LTB4 + H+ + NADPH <-> 6,7-dihydro-LTB4 + NADP+  (mitochondria)
   Genes: CYP3A43 or CYP2D6 or CYP3A5 or CYP2C18 or CYP2E1 or CYP2J2 or CYP19A1 or CYP1B1 or CYP2C9 or CYP2C8 or CYP1A1 or CYP1A2 or CYP4B1 or CYP2U1 or CYP3A4 or CYP3A7 or CYP2C19 or CYP2S1 or CYP4F11 or CYP4Z1 or CYP4F12 or CYP4X1 or CYP4F8 or CYP2B6 or CYP2F1 or CYP2A13 or CYP2A7 or CYP2A6 or CYP3A7-CYP3A51P
   Evidence: PMID 9694844

79. MAR01151
   5-oxo-6-trans-LTB4 + H+ + NADPH <-> 6,7-dihydro-5-oxo-LTB4 + NADP+  (endoplasmic reticulum)
   Genes: CYP3A43 or CYP2D6 or CYP3A5 or CYP2C18 or CYP2E1 or CYP2J2 or CYP19A1 or CYP1B1 or CYP2C9 or CYP2C8 or CYP1A1 or CYP1A2 or CYP4B1 or CYP2U1 or CYP3A4 or CYP3A7 or CYP2S1 or CYP4F11 or CYP4Z1 or CYP4F12 or CYP4X1 or CYP4F8 or CYP2B6 or CYP2F1 or CYP2A13 or CYP2A7 or CYP2A6 or CYP3A7-CYP3A51P

80. MAR01155, EC 1.14.14.1
   6,7-dihydro-5-oxo-LTB4 + H+ + NADPH <-> 6,7-dihydro-LTB4 + NADP+  (endoplasmic reticulum)
   Genes: CYP3A43 or CYP2D6 or CYP3A5 or CYP2C18 or CYP2E1 or CYP2J2 or CYP19A1 or CYP1B1 or CYP2C9 or CYP2C8 or CYP1A1 or CYP1A2 or CYP4B1 or CYP2U1 or CYP3A4 or CYP3A7 or CYP2C19 or CYP2S1 or CYP4F11 or CYP4Z1 or CYP4F12 or CYP4X1 or CYP4F8 or CYP2B6 or CYP2F1 or CYP2A13 or CYP2A7 or CYP2A6 or CYP3A7-CYP3A51P
   Evidence: PMID 9694844

81. MAR01152
   5-oxo-6-trans-LTB4 + H+ + NADPH <-> 6,7-dihydro-5-oxo-LTB4 + NADP+  (peroxisome)
   Genes: CYP3A43 or CYP2D6 or CYP3A5 or CYP2C18 or CYP2E1 or CYP2J2 or CYP19A1 or CYP1B1 or CYP2C9 or CYP2C8 or CYP1A1 or CYP1A2 or CYP4B1 or CYP2U1 or CYP3A4 or CYP3A7 or CYP2S1 or CYP4F11 or CYP4Z1 or CYP4F12 or CYP4X1 or CYP4F8 or CYP2B6 or CYP2F1 or CYP2A13 or CYP2A7 or CYP2A6 or CYP3A7-CYP3A51P

82. MAR01156, EC 1.14.14.1
   6,7-dihydro-5-oxo-LTB4 + H+ + NADPH <-> 6,7-dihydro-LTB4 + NADP+  (peroxisome)
   Genes: CYP3A43 or CYP2D6 or CYP3A5 or CYP2C18 or CYP2E1 or CYP2J2 or CYP19A1 or CYP1B1 or CYP2C9 or CYP2C8 or CYP1A1 or CYP1A2 or CYP4B1 or CYP2U1 or CYP3A4 or CYP3A7 or CYP2C19 or CYP2S1 or CYP4F11 or CYP4Z1 or CYP4F12 or CYP4X1 or CYP4F8 or CYP2B6 or CYP2F1 or CYP2A13 or CYP2A7 or CYP2A6 or CYP3A7-CYP3A51P
   Evidence: PMID 9694844

83. MAR01158, EC 6.2.1.3
   5-oxo-12(R)-hydroxy-eicosa-(8E,10E,14Z)-trienoyl-CoA + AMP + PPi -> 6,7-dihydro-5-oxo-LTB4 + ATP + CoA  (mitochondria)
   Genes: ACSL4 or ACSBG1 or ACSL3 or ACSBG2 or SLC27A2 or ACSL1 or ACSL6 or ACSL5 or MEIKIN
   Evidence: PMID 9784915 Closed in the default model.